A KEGG organism pathway
Organism: Alteromonas stellipolaris LMG 21856 (Prokaryotes > Bacteria > other Gammaproteobacteria > Alteromonas)
Derived from the reference map by orthology, which does not show that the pathway is active here.

## Reactions
- di-trans,poly-cis-Undecaprenyl diphosphate => di-trans,poly-cis-Undecaprenyl phosphate. di-trans,poly-cis-Undecaprenyl diphosphate + H2O <=> di-trans,poly-cis-Undecaprenyl phosphate + Orthophosphate (R05627, EC 3.6.1.27). Catalysed by undecaprenyl-diphosphatase: AOR13_2807; undecaprenyl-diphosphatase: AOR13_3301.
- UDP-N-acetyl-D-glucosamine + di-trans,poly-cis-Undecaprenyl phosphate => N-Acetyl-alpha-D-glucosaminyl-diphospho-ditrans,octacis-undecaprenol. UDP-N-acetyl-D-glucosamine + di-trans,poly-cis-Undecaprenyl phosphate <=> N-Acetyl-alpha-D-glucosaminyl-diphospho-ditrans,octacis-undecaprenol + UMP (R12859, EC 2.7.8.33). Catalysed by UDP-GlcNAc:undecaprenyl-phosphate/decaprenyl-phosphate GlcNAc-1-phosphate transferase: AOR13_2576.

## Other genes on the map
- AOR13_2475: hypothetical protein

Name of this pathway: Teichoic acid biosynthesis - Alteromonas stellipolaris LMG 21856
KEGG pathway asp00552
Class: Metabolism > Glycan biosynthesis and metabolism

Teichoic acids (TAs) are a class of cell surface glycopolymers found in the cell wall of Gram-positive bacteria. They are anionic polymers consisting of glycerol phosphate (GroP) or ribitol phosphate (RboP) repeat units linked by phosphodiester bonds. There are two types of teichoic acids: wall teichoic acid (WTA), which is attached to peptidoglycan by a disaccharide linkage unit, and lipoteichoic acid (LTA), which is attached to the plasma membrane by the Glc-DAG anchor. The repat units of both WTA and LTA may further be modified by glycosyl residues and/or D-alanine esters, generating structural variations.
